A KEGG organism pathway
Organism: Lysinibacillus sp. CD3-6 (Prokaryotes > Bacteria > Bacilli > Lysinibacillus)
The steps and any description are KEGG's general ones. This genome's genes are matched to them by orthology.

[Genes]
  FH508_0001005: CoA transferase [K01796; EC 5.1.99.4]
  FH508_0017645: AMP-binding protein [K01897; EC 6.2.1.3]
  FH508_0020040: fatty acid--CoA ligase family protein [K01897; EC 6.2.1.3]
  FH508_0020840: long-chain fatty acid--CoA ligase [K01897; EC 6.2.1.3]
  FH508_0022105: AMP-binding protein [K01897; EC 6.2.1.3]
  icd (FH508_0017975): NADP-dependent isocitrate dehydrogenase [K00031; EC 1.1.1.42]
  FH508_0002125: hydroxymethylglutaryl-CoA lyase [K01640; EC 4.1.3.4]
  FH508_0001040: catalase [K03781; EC 1.11.1.6]
  FH508_0003825: catalase [K03781; EC 1.11.1.6]
  FH508_0020395: catalase [K03781; EC 1.11.1.6]
  FH508_0023610: catalase [K03781; EC 1.11.1.6]
  FH508_0001655: superoxide dismutase family protein [K04565; EC 1.15.1.1]
  FH508_0001660: superoxide dismutase family protein [K04565; EC 1.15.1.1]
  FH508_0015625: superoxide dismutase [K04564; EC 1.15.1.1]

This pathway is Peroxisome - Lysinibacillus sp. CD3-6.
KEGG pathway lyc04146
Class: Cellular Processes > Transport and catabolism
